AGORA 1.03 Blautia wexlerae DSM 19850: NAD metabolism
Organism: Blautia wexlerae DSM 19850
18 reactions and 14 genes.

1. L-aspartate oxidase (ASPO1), EC 1.4.3.16, 1.4.3.2
   L-aspartate(1-) + Water + O2 => Hydrogen peroxide + Ammonium + Oxaloacetate  (cytosol)
   Genes: g.207068.CDS.121 or g.207068.CDS.1797

2. L-aspartate oxidase (ASPO5), EC 1.5.99
   L-aspartate(1-) + Fumarate => proton + Iminoaspartate + Succinate  (cytosol)

3. quinolinate synthase (QULNS), EC 2.5.1.72
   Dihydroxyacetone phosphate + Iminoaspartate => 2 Water + hydrogenphosphate + quinolinate(2-)  (cytosol)
   Genes: g.207068.CDS.1343

4. Nicotinate-Nucleotide Diphosphorylase (Carboxylating) (NNDPR), EC 2.4.2.19
   2 proton + 5-Phospho-alpha-D-ribose 1-diphosphate + quinolinate(2-) => carbon dioxide + Nicotinate D-ribonucleotide + Diphosphate  (cytosol)
   Genes: g.207068.CDS.1601 or g.207068.CDS.2496

5. Nicotinate-Nucleotide Adenylyltransferase (NNATr), EC 2.7.7.1, 2.7.7.18
   ATP + proton + Nicotinate D-ribonucleotide => Deamino-NAD+ + Diphosphate  (cytosol)
   Genes: g.207068.CDS.1958 or g.207068.CDS.1958

6. NAD synthase (nh3) (NADS1), EC 6.3.1.5, 6.3.5.1
   ATP + Deamino-NAD+ + Ammonium => AMP + proton + Nicotinamide adenine dinucleotide + Diphosphate  (cytosol)
   Genes: g.207068.CDS.2409

7. NAD Synthase (Glutamine-Hydrolysing) (NADS2), EC 6.3.5.1
   ATP + Deamino-NAD+ + L-glutamine + Water => AMP + L-glutamate(1-) + proton + Nicotinamide adenine dinucleotide + Diphosphate  (cytosol)
   Genes: g.207068.CDS.2409

8. Nicotinate-nucleotide dimethylbenzimidazole phosphoribosyltransferase (NNDMBRT), EC 2.4.2.21
   5,6-Dimethylbenzimidazole + Nicotinate D-ribonucleotide => N1-(5-Phospho-alpha-D-ribosyl)-5,6-dimethylbenzimidazole + proton + Nicotinate  (cytosol)
   Genes: g.207068.CDS.1979

9. NAPRTase (NAPRT), EC 2.4.2.11
   proton + Nicotinate + 5-Phospho-alpha-D-ribose 1-diphosphate => Nicotinate D-ribonucleotide + Diphosphate  (cytosol)
   Genes: g.207068.CDS.2539

10. Nicotinate D-Ribonucleotide Phosphohydrolase (NT5C), EC 3.1.3.-, 3.1.3.5
   Water + Nicotinate D-ribonucleotide => Nicotinate D-ribonucleoside + hydrogenphosphate  (cytosol)
   Genes: g.207068.CDS.2393

11. nucleotide phosphatase (NP1_r), EC 2.4.2.1
   proton + Nicotinate + alpha-D-Ribose 1-phosphate <=> Nicotinate D-ribonucleoside + hydrogenphosphate  (cytosol)
   Genes: g.207068.CDS.4137

12. L-aspartate oxidase (ASPO6), EC 1.4.3.16
   L-aspartate(1-) + O2 => Hydrogen peroxide + proton + Iminoaspartate  (cytosol)
   Genes: g.207068.CDS.1797 or g.207068.CDS.121

13. NAD Kinase (NADK), EC 2.7.1.23
   ATP + Nicotinamide adenine dinucleotide => ADP + proton + Nicotinamide adenine dinucleotide phosphate  (cytosol)
   Genes: g.207068.CDS.212

14. NAD kinase (dTTP) (NADK2), EC 2.7.1.23
   dTTP + Nicotinamide adenine dinucleotide => dTDP + proton + Nicotinamide adenine dinucleotide phosphate  (cytosol)
   Genes: g.207068.CDS.212

15. nicotinamide-nucleotide adenylyltransferase (NMNAT), EC 2.7.7.1, 2.7.7.18
   ATP + proton + NMN => Nicotinamide adenine dinucleotide + Diphosphate  (cytosol)
   Genes: g.207068.CDS.1958

16. NMN phosphatase (NMNPH)
   ADP + proton + NMN => ATP + N-Ribosylnicotinamide  (cytosol)
   Genes: g.207068.CDS.756

17. Purine-Nucleoside Phosphorylase (PNP), EC 2.4.2, 2.4.2.1
   hydrogenphosphate + N-Ribosylnicotinamide <=> proton + Nicotinamide + alpha-D-Ribose 1-phosphate  (cytosol)
   Genes: g.207068.CDS.4137

18. nicotinamidase (NNAM), EC 3.5.1.19
   Water + Nicotinamide => Nicotinate + Ammonium  (cytosol)
   Genes: g.207068.CDS.2900

Genes: g.207068.CDS.121, g.207068.CDS.1797, g.207068.CDS.212, g.207068.CDS.2409, g.207068.CDS.2539, g.207068.CDS.1958, g.207068.CDS.756, g.207068.CDS.2900, g.207068.CDS.1979, g.207068.CDS.1601, g.207068.CDS.2496, g.207068.CDS.4137, g.207068.CDS.2393, g.207068.CDS.1343